Glyoxylate and dicarboxylate metabolism in Shigella flexneri 2930 71
Subsystem of AGORA2 Shigella flexneri 2930 71, a genome-scale metabolic model of Shigella flexneri 2930 71, version 2.01. It holds 12 reactions and 19 genes.

reaction | equation | compartment | EC | gene rule | PMID
Formate Dehydrogenase | Formate + NAD+ => CO2 + NADH | cytosol | 1.2.1.2 | SF293071_RS11800 or SF293071_RS11790 or SF293071_RS11795 or SF293071_RS12720 or (SF293071_RS03830 or SF293071_RS03825) or SF293071_RS03815 or SF293071_RS03820 or SF293071_RS03835 | -
Glycolaldehyde dehydrogenase | glycolaldehyde + H2O + NAD+ <=> glycolate + 2 H+ + NADH | cytosol | 1.2.1.21 | SF293071_RS14785 | -
Glycolate oxidase | glycolate + Ubiquinone-8 => glyoxylate + Ubiquinol-8 | cytosol | 1.1.3.15 | unknown gene and SF293071_RS06135 and unknown gene | -
glyoxalate carboligase | 2 glyoxylate + H+ => 2-Hydroxy-3-oxopropanoate + CO2 | cytosol | 4.1.1.47 | SF293071_RS17775 | -
tartronate semialdehyde reductase irreversible | 2-Hydroxy-3-oxopropanoate + H+ + NADH => D-glycerate + NAD+ | cytosol | - | SF293071_RS05490 | -
tartronate semialdehyde reductase, NADP | 2-Hydroxy-3-oxopropanoate + H+ + NADPH <=> D-glycerate + NADP+ | cytosol | 1.1.1.60 | SF293071_RS05490 | -
Glyoxylate synthase, reversible | CoA + H+ + L-malate <=> Acetyl-CoA + glyoxylate + H2O | cytosol | 2.3.3.9 | 766159.3.3490_45.peg or 766159.3.3971_44.peg or 766159.3.3972_44.peg | -
Glycolate oxidase | glycolate + Menaquinone 8 => glyoxylate + Menaquinol 8 | cytosol | 1.1.3.15 | unknown genes and SF293071_RS06135 | -
Glycolate oxidase | 2-Demethylmenaquinone 8 + glycolate => 2-Demethylmenaquinol 8 + glyoxylate | cytosol | 1.1.3.15 | unknown gene and SF293071_RS06135 and unknown gene | -
lacaldehyde reductase (S-propane-1,2-diol forming) | H+ + (S)-lactaldehyde + NADH <=> (S)-propane-1,2-diol + NAD+ | cytosol | 1.1.1.77 | SF293071_RS07010 | -
Phosphoglycolate Phosphatase | 2-phosphonatoglycolate(3-) + H2O => glycolate + phosphate | cytosol | 3.1.3.18 | SF293071_RS01335 | -
L(+)-tartrate dehydratase | L-tartrate => H2O + Oxaloacetate | cytosol | 4.2.1.32 | SF293071_RS05750 | -

Genes: SF293071_RS11800, SF293071_RS11790, SF293071_RS11795, SF293071_RS12720, SF293071_RS03830, SF293071_RS03825, SF293071_RS03815, SF293071_RS03820, SF293071_RS03835, SF293071_RS14785, SF293071_RS17775, 766159.3.3490_45.peg, 766159.3.3971_44.peg, 766159.3.3972_44.peg, SF293071_RS06135, SF293071_RS07010, SF293071_RS01335, SF293071_RS05750, SF293071_RS05490